# Metabolic pathways - Vitis riparia (riverbank grape) (part 2 of 13)
KEGG pathway vri01100
Organism: Vitis riparia (riverbank grape) (Eukaryotes > Plants > Eudicots > Grape family)
Projected from a reference pathway through KEGG orthologs, so not all of it need apply to this organism.

## Monolignol biosynthesis, phenylalanine/tyrosine => monolignol (module M00039, complete in this genome)
(7) From the product of step 4: p-Coumaroyl-CoA <=> 4-Coumaroylshikimate. p-Coumaroyl-CoA + Shikimate <=> CoA + 4-Coumaroylshikimate (R02416, EC 2.3.1.133). Catalysed by shikimate O-hydroxycinnamoyltransferase: 117909846, 117922314, 117924444, 117924570, 117924752, 117924899, 117925181, 117925580.
(8) 4-Coumaroylshikimate <=> 5-O-Caffeoylshikimic acid. 4-Coumaroylshikimate + [Reduced NADPH---hemoprotein reductase] + Oxygen <=> 5-O-Caffeoylshikimic acid + [Oxidized NADPH---hemoprotein reductase] + H2O (R06582, EC 1.14.14.96). Catalysed by 5-O-(4-coumaroyl)-D-quinate 3'-monooxygenase: 117920828.
(9) 5-O-Caffeoylshikimic acid <=> Caffeoyl-CoA. 5-O-Caffeoylshikimic acid + CoA <=> Caffeoyl-CoA + Shikimate (R07433, EC 2.3.1.133). Catalysed by shikimate O-hydroxycinnamoyltransferase: 117909846, 117922314, 117924444, 117924570, 117924752, 117924899, 117925181, 117925580.
(10) Caffeoyl-CoA <=> Feruloyl-CoA. S-Adenosyl-L-methionine + Caffeoyl-CoA <=> S-Adenosyl-L-homocysteine + Feruloyl-CoA (R01942, EC 2.1.1.104). Catalysed by caffeoyl-CoA O-methyltransferase: 117909966, 117917531, 117924540, 117924623, 117924816, 117924905, 117927091.
(11) Feruloyl-CoA <=> Coniferyl aldehyde. Coniferyl aldehyde + CoA + NADP+ <=> Feruloyl-CoA + NADPH + H+ (R02193, EC 1.2.1.44). Catalysed by cinnamoyl-CoA reductase: 117909884, 117916146, 117916147, 117922518, 117927577, 117927858, 117928102, 117928713, 117928714.
(12) Coniferyl aldehyde <=> Coniferyl alcohol. Coniferyl alcohol + NADP+ <=> Coniferyl aldehyde + NADPH + H+ (R02593, EC 1.1.1.195). Catalysed by cinnamyl-alcohol dehydrogenase: 117906110, 117906327, 117911725, 117911985, 117911986, 117917333, 117918941, 117918989, 117931193, 117931206; cinnamyl-alcohol dehydrogenase: 117922916.
(13) From the product of step 11: Coniferyl aldehyde <=> 5-Hydroxyconiferaldehyde. Coniferyl aldehyde + NADPH + H+ + Oxygen <=> 5-Hydroxyconiferaldehyde + NADP+ + H2O (R06572, EC 1.14.13.-). Catalysed by ferulate-5-hydroxylase: 117910848, 117910878, 117912502.
(14) 5-Hydroxyconiferaldehyde <=> Sinapoyl aldehyde. 5-Hydroxyconiferaldehyde + S-Adenosyl-L-methionine <=> Sinapoyl aldehyde + S-Adenosyl-L-homocysteine (R06576, EC 2.1.1.68). Catalysed by caffeic acid 3-O-methyltransferase / acetylserotonin O-methyltransferase / flavone 3'-O-methyltransferase: 117905577, 117905995, 117906164, 117928551, 117931761, 117931763, 117931793, 117932682, 117932824, 117934093, 117934121.
(15) Sinapoyl aldehyde <=> Sinapyl alcohol. Sinapyl alcohol + NADP+ <=> Sinapoyl aldehyde + NADPH + H+ (R03918, EC 1.1.1.195). Catalysed by cinnamyl-alcohol dehydrogenase: 117906110, 117906327, 117911725, 117911985, 117911986, 117917333, 117918941, 117918989, 117931193, 117931206; cinnamyl-alcohol dehydrogenase: 117922916.

## Tocopherol/tocotorienol biosynthesis, homogentisate + phytyl/geranylgeranyl-PP => tocopherol/tocotorienol (module M00112, complete in this genome)
(1) Phytyl diphosphate + Homogentisate <=> 2-Methyl-6-phytylquinol. Phytyl diphosphate + Homogentisate <=> 2-Methyl-6-phytylquinol + Diphosphate + CO2 (R07500, EC 2.5.1.115). Catalysed by homogentisate phytyltransferase / homogentisate geranylgeranyltransferase: 117913606, 117925549.
(2) 2-Methyl-6-phytylquinol <=> 2,3-Dimethyl-5-phytylquinol. 2-Methyl-6-phytylquinol + S-Adenosyl-L-methionine <=> 2,3-Dimethyl-5-phytylquinol + S-Adenosyl-L-homocysteine (R07501, EC 2.1.1.295). Catalysed by MPBQ/MSBQ methyltransferase: 117914735, 117918894.
(3) 2,3-Dimethyl-5-phytylquinol <=> gamma-Tocopherol (R07502, EC 5.5.1.24). Catalysed by tocopherol cyclase: 117912811.
(4) gamma-Tocopherol <=> alpha-Tocopherol. S-Adenosyl-L-methionine + gamma-Tocopherol <=> S-Adenosyl-L-homocysteine + alpha-Tocopherol (R07236, EC 2.1.1.95). Catalysed by tocopherol O-methyltransferase: 117931601, 117932870.
(5) From the product of step 1: 2-Methyl-6-phytylquinol <=> delta-Tocopherol (R07503, EC 5.5.1.24). Catalysed by tocopherol cyclase: 117912811.
(6) delta-Tocopherol <=> beta-Tocopherol. delta-Tocopherol + S-Adenosyl-L-methionine <=> beta-Tocopherol + S-Adenosyl-L-homocysteine (R07504, EC 2.1.1.95). Catalysed by tocopherol O-methyltransferase: 117931601, 117932870.
(7) From the substrate of step 1: Geranylgeranyl diphosphate + Homogentisate <=> 6-Geranylgeranyl-2-methylbenzene-1,4-diol. Geranylgeranyl diphosphate + Homogentisate <=> Diphosphate + 6-Geranylgeranyl-2-methylbenzene-1,4-diol + CO2 (R10708, EC 2.5.1.116). Catalysed by homogentisate phytyltransferase / homogentisate geranylgeranyltransferase: 117913606, 117925549.
(8) 6-Geranylgeranyl-2-methylbenzene-1,4-diol <=> 6-Geranylgeranyl-2,3-dimethylbenzene-1,4-diol. S-Adenosyl-L-methionine + 6-Geranylgeranyl-2-methylbenzene-1,4-diol <=> S-Adenosyl-L-homocysteine + 6-Geranylgeranyl-2,3-dimethylbenzene-1,4-diol (R10710, EC 2.1.1.295). Catalysed by MPBQ/MSBQ methyltransferase: 117914735, 117918894.
(9) 6-Geranylgeranyl-2,3-dimethylbenzene-1,4-diol <=> gamma-Tocotrienol. gamma-Tocotrienol <=> 6-Geranylgeranyl-2,3-dimethylbenzene-1,4-diol (R10624, EC 5.5.1.24). Catalysed by tocopherol cyclase: 117912811.
(10) gamma-Tocotrienol <=> alpha-Tocotrienol. S-Adenosyl-L-methionine + gamma-Tocotrienol <=> S-Adenosyl-L-homocysteine + alpha-Tocotrienol (R10491, EC 2.1.1.95). Catalysed by tocopherol O-methyltransferase: 117931601, 117932870.
(11) From the product of step 7: 6-Geranylgeranyl-2-methylbenzene-1,4-diol <=> delta-Tocotrienol. delta-Tocotrienol <=> 6-Geranylgeranyl-2-methylbenzene-1,4-diol (R10623, EC 5.5.1.24). Catalysed by tocopherol cyclase: 117912811.
(12) delta-Tocotrienol <=> beta-Tocotrienol. S-Adenosyl-L-methionine + delta-Tocotrienol <=> S-Adenosyl-L-homocysteine + beta-Tocotrienol (R10492, EC 2.1.1.95). Catalysed by tocopherol O-methyltransferase: 117931601, 117932870.

## Tetrahydrofolate biosynthesis, GTP => THF (module M00126, complete in this genome)
(1) GTP <=> Formamidopyrimidine nucleoside triphosphate. GTP + H2O <=> Formamidopyrimidine nucleoside triphosphate (R00428, EC 3.5.4.16). Catalysed by GTP cyclohydrolase IA: 117910177, 117925308.
(2) Formamidopyrimidine nucleoside triphosphate <=> 2,5-Diaminopyrimidine nucleoside triphosphate. Formamidopyrimidine nucleoside triphosphate + H2O <=> 2,5-Diaminopyrimidine nucleoside triphosphate + Formate (R05046, EC 3.5.4.16). Catalysed by GTP cyclohydrolase IA: 117910177, 117925308.
(3) 2,5-Diaminopyrimidine nucleoside triphosphate <=> 2,5-Diamino-6-(5'-triphosphoryl-3',4'-trihydroxy-2'-oxopentyl)-amino-4-oxopyrimidine (R05048, EC 3.5.4.16). Catalysed by GTP cyclohydrolase IA: 117910177, 117925308.
(4) 2,5-Diamino-6-(5'-triphosphoryl-3',4'-trihydroxy-2'-oxopentyl)-amino-4-oxopyrimidine <=> 7,8-Dihydroneopterin 3'-triphosphate. 7,8-Dihydroneopterin 3'-triphosphate + H2O <=> 2,5-Diamino-6-(5'-triphosphoryl-3',4'-trihydroxy-2'-oxopentyl)-amino-4-oxopyrimidine (R04639, EC 3.5.4.16). Catalysed by GTP cyclohydrolase IA: 117910177, 117925308.
(5) 7,8-Dihydroneopterin 3'-triphosphate <=> Dihydroneopterin phosphate. Reaction R04638. No gene is listed for this step.
(6) Dihydroneopterin phosphate <=> 7,8-Dihydroneopterin. Reaction R04621. No gene is listed for this step.
- Alternative to steps 5-6: 7,8-Dihydroneopterin 3'-triphosphate <=> 7,8-Dihydroneopterin. 7,8-Dihydroneopterin 3'-triphosphate + 3 H2O <=> 7,8-Dihydroneopterin + 3 Orthophosphate (R04620, EC 3.1.3.1). Catalysed by alkaline phosphatase D: 117907563.
(7) 7,8-Dihydroneopterin <=> 6-(Hydroxymethyl)-7,8-dihydropterin. 7,8-Dihydroneopterin <=> Glycolaldehyde + 6-(Hydroxymethyl)-7,8-dihydropterin (R03504, EC 4.1.2.25). Catalysed by 7,8-dihydroneopterin aldolase/epimerase/oxygenase: 117917439.
(8) 6-(Hydroxymethyl)-7,8-dihydropterin <=> 6-Hydroxymethyl-7,8-dihydropterin diphosphate. ATP + 6-(Hydroxymethyl)-7,8-dihydropterin <=> AMP + 6-Hydroxymethyl-7,8-dihydropterin diphosphate (R03503, EC 2.7.6.3). Catalysed by 2-amino-4-hydroxy-6-hydroxymethyldihydropteridine diphosphokinase / dihydropteroate synthase: 117916563.
(9) From the product of step 7: 6-(Hydroxymethyl)-7,8-dihydropterin <=> Dihydropteroate. 6-(Hydroxymethyl)-7,8-dihydropterin + 4-Aminobenzoate <=> Dihydropteroate + H2O (R03066, EC 2.5.1.15). Catalysed by 2-amino-4-hydroxy-6-hydroxymethyldihydropteridine diphosphokinase / dihydropteroate synthase: 117916563.
(10) From the product of step 8: 6-Hydroxymethyl-7,8-dihydropterin diphosphate <=> Dihydropteroate. 6-Hydroxymethyl-7,8-dihydropterin diphosphate + 4-Aminobenzoate <=> Diphosphate + Dihydropteroate (R03067, EC 2.5.1.15). Catalysed by 2-amino-4-hydroxy-6-hydroxymethyldihydropteridine diphosphokinase / dihydropteroate synthase: 117916563.
(11) Dihydropteroate <=> Dihydrofolate. ATP + Dihydropteroate + L-Glutamate <=> ADP + Orthophosphate + Dihydrofolate (R02237, EC 6.3.2.12, 6.3.2.17). Catalysed by folylpolyglutamate synthase: 117920554, 117927710; dihydrofolate synthase: 117934212.
(12) Dihydrofolate <=> Tetrahydrofolate. Tetrahydrofolate + NAD+ <=> Dihydrofolate + NADH + H+ (R00936, EC 1.5.1.3). Catalysed by dihydrofolate reductase / thymidylate synthase: 117906191, 117911438, 117911790. Alternatively: Tetrahydrofolate + NADP+ <=> Dihydrofolate + NADPH + H+ (R00939, EC 1.5.1.3). Catalysed by dihydrofolate reductase / thymidylate synthase: 117906191, 117911438, 117911790.

## Pentose phosphate pathway (Pentose phosphate cycle) (module M00004, complete in this genome)
(1) beta-D-Glucose 6-phosphate <=> D-Glucono-1,5-lactone 6-phosphate. beta-D-Glucose 6-phosphate + NADP+ <=> D-Glucono-1,5-lactone 6-phosphate + NADPH + H+ (R02736, EC 1.1.1.363, 1.1.1.49). Catalysed by glucose-6-phosphate 1-dehydrogenase: 117922492, 117925850, 117927026, 117930109, 117930240, 117931257. Alternatively: beta-D-Glucose 6-phosphate + NAD+ <=> D-Glucono-1,5-lactone 6-phosphate + NADH + H+ (R10907, EC 1.1.1.363). Catalysed by glucose-6-phosphate 1-dehydrogenase: 117922492, 117925850, 117927026, 117930109, 117930240, 117931257.
(2) D-Glucono-1,5-lactone 6-phosphate <=> 6-Phospho-D-gluconate. D-Glucono-1,5-lactone 6-phosphate + H2O <=> 6-Phospho-D-gluconate (R02035, EC 3.1.1.31). Catalysed by 6-phosphogluconolactonase: 117916573, 117933091.
(3) 6-Phospho-D-gluconate <=> D-Ribulose 5-phosphate. 6-Phospho-D-gluconate + NADP+ <=> D-Ribulose 5-phosphate + CO2 + NADPH + H+ (R01528, EC 1.1.1.44). Catalysed by 6-phosphogluconate dehydrogenase: 117904233, 117917865. Alternatively: 6-Phospho-D-gluconate + NAD+ <=> D-Ribulose 5-phosphate + CO2 + NADH + H+ (R10221, EC 1.1.1.343). Catalysed by 6-phosphogluconate dehydrogenase: 117904233, 117917865.
(4) D-Ribulose 5-phosphate <=> D-Xylulose 5-phosphate. Reaction R01529 (117904359, 117930659), as in step 13 of module M00165.
(5) From the product of step 3: D-Ribulose 5-phosphate <=> D-Ribose 5-phosphate. Reaction R01056 (117914545, 117915852, 117923947, 117930924), as in step 12 of module M00165.
(6) D-Ribose 5-phosphate + D-Xylulose 5-phosphate <=> Sedoheptulose 7-phosphate + D-Glyceraldehyde 3-phosphate. Reaction R01641 (117928718, 117932280, 117933619), as in step 11 of module M00165.
(7) Sedoheptulose 7-phosphate + D-Glyceraldehyde 3-phosphate <=> D-Erythrose 4-phosphate + D-Fructose 6-phosphate. Reaction R08575 (117904973, 117917691), as in step 9 of module M00165.
(8) D-Erythrose 4-phosphate + D-Xylulose 5-phosphate <=> D-Fructose 6-phosphate + D-Glyceraldehyde 3-phosphate. Reaction R01067 (117928718, 117932280, 117933619), as in step 7 of module M00165.
(9) D-Fructose 6-phosphate <=> alpha-D-Glucose 6-phosphate. alpha-D-Glucose 6-phosphate <=> D-Fructose 6-phosphate (R13199, EC 5.3.1.9). Catalysed by glucose-6-phosphate isomerase: 117906499, 117906609.
(10) alpha-D-Glucose 6-phosphate <=> beta-D-Glucose 6-phosphate (R02739, EC 5.1.3.15, 5.3.1.9). Catalysed by glucose-6-phosphate 1-epimerase: 117913509, 117925146, 117929231, 117930427, 117932217; glucose-6-phosphate isomerase: 117906499, 117906609.

## Valine/isoleucine biosynthesis, pyruvate => valine / 2-oxobutanoate => isoleucine (module M00019, complete in this genome)
(1) Pyruvate <=> (S)-2-Acetolactate. (S)-2-Acetolactate + CO2 <=> 2 Pyruvate (R00226, EC 2.2.1.6). Catalysed by acetolactate synthase I/II/III large subunit: 117905184, 117930738, 117933282; acetolactate synthase I/III small subunit: 117914636, 117917456.
(2) (S)-2-Acetolactate <=> 3-Hydroxy-3-methyl-2-oxobutanoic acid (R05071, EC 1.1.1.86). Catalysed by ketol-acid reductoisomerase: 117926726.
(3) 3-Hydroxy-3-methyl-2-oxobutanoic acid => (R)-2,3-Dihydroxy-3-methylbutanoate. (R)-2,3-Dihydroxy-3-methylbutanoate + NADP+ <=> 3-Hydroxy-3-methyl-2-oxobutanoic acid + NADPH + H+ (R04440, EC 1.1.1.86). Catalysed by ketol-acid reductoisomerase: 117926726.
- Alternative to steps 2-3: (S)-2-Acetolactate => (R)-2,3-Dihydroxy-3-methylbutanoate. (R)-2,3-Dihydroxy-3-methylbutanoate + NADP+ <=> (S)-2-Acetolactate + NADPH + H+ (R04439, EC 1.1.1.86). Catalysed by ketol-acid reductoisomerase: 117926726.
(4) (R)-2,3-Dihydroxy-3-methylbutanoate <=> 3-Methyl-2-oxobutanoic acid. (R)-2,3-Dihydroxy-3-methylbutanoate <=> 3-Methyl-2-oxobutanoic acid + H2O (R04441, EC 4.2.1.9). Catalysed by dihydroxy-acid dehydratase: 117914519.
(5) 3-Methyl-2-oxobutanoic acid <=> L-Valine. L-Valine + 2-Oxoglutarate <=> 3-Methyl-2-oxobutanoic acid + L-Glutamate (R01214, EC 2.6.1.42). Catalysed by branched-chain amino acid aminotransferase: 117907405, 117907781, 117918734.
(6) New starting compound: 2-Oxobutanoate <=> (S)-2-Aceto-2-hydroxybutanoate. Pyruvate + 2-Oxobutanoate <=> (S)-2-Aceto-2-hydroxybutanoate + CO2 (R08648, EC 2.2.1.6). Catalysed by acetolactate synthase I/II/III large subunit: 117905184, 117930738, 117933282; acetolactate synthase I/III small subunit: 117914636, 117917456.
(7) (S)-2-Aceto-2-hydroxybutanoate <=> (R)-3-Hydroxy-3-methyl-2-oxopentanoate (R05069, EC 1.1.1.86). Catalysed by ketol-acid reductoisomerase: 117926726.
(8) (R)-3-Hydroxy-3-methyl-2-oxopentanoate => (R)-2,3-Dihydroxy-3-methylpentanoate. (R)-2,3-Dihydroxy-3-methylpentanoate + NADP+ <=> (R)-3-Hydroxy-3-methyl-2-oxopentanoate + NADPH + H+ (R05068, EC 1.1.1.86). Catalysed by ketol-acid reductoisomerase: 117926726.
(9) (R)-2,3-Dihydroxy-3-methylpentanoate <=> (S)-3-Methyl-2-oxopentanoic acid. (R)-2,3-Dihydroxy-3-methylpentanoate <=> (S)-3-Methyl-2-oxopentanoic acid + H2O (R05070, EC 4.2.1.9). Catalysed by dihydroxy-acid dehydratase: 117914519.
(10) (S)-3-Methyl-2-oxopentanoic acid <=> L-Isoleucine. L-Isoleucine + 2-Oxoglutarate <=> (S)-3-Methyl-2-oxopentanoic acid + L-Glutamate (R02199, EC 2.6.1.42). Catalysed by branched-chain amino acid aminotransferase: 117907405, 117907781, 117918734.

## Glycolysis (Embden-Meyerhof pathway), glucose => pyruvate (module M00001, complete in this genome)
(1) alpha-D-Glucose <=> alpha-D-Glucose 6-phosphate. ATP + alpha-D-Glucose <=> ADP + alpha-D-Glucose 6-phosphate (R01786, EC 2.7.1.1). Catalysed by hexokinase: 117906935, 117916505, 117919136, 117921685, 117925691.
(2) alpha-D-Glucose 6-phosphate <=> D-Fructose 6-phosphate. Reaction R13199 (117906499, 117906609), as in step 9 of module M00004.
(3) D-Fructose 6-phosphate <=> D-Fructose 1,6-bisphosphate. ATP + D-Fructose 6-phosphate <=> ADP + D-Fructose 1,6-bisphosphate (R00756, EC 2.7.1.11). Catalysed by 6-phosphofructokinase 1: 117912746, 117919188, 117923756, 117925246, 117929702, 117933546.
(4) D-Fructose 1,6-bisphosphate <=> Glycerone phosphate + D-Glyceraldehyde 3-phosphate. Reaction R01068 (117909647, 117911143, 117912516, 117918099, 117920418), as in step 5 of module M00165.
(5) Glycerone phosphate <=> D-Glyceraldehyde 3-phosphate. Reaction R01015 (117911240, 117916681, 117921849, 117928950, 117929219), as in step 4 of module M00165.
(6) D-Glyceraldehyde 3-phosphate <=> 3-Phospho-D-glyceroyl phosphate. Reaction R01061 (117904458, 117908364, 117909096, 117924318, 117929906), as in step 3 of module M00165. Alternatively: Reaction R01063 (117907541, 117931339), as in step 3 of module M00165.
(7) 3-Phospho-D-glyceroyl phosphate <=> 3-Phospho-D-glycerate. Reaction R01512 (117909066, 117909161, 117919860), as in step 2 of module M00165.
(8) 3-Phospho-D-glycerate <=> 2-Phospho-D-glycerate. 2-Phospho-D-glycerate <=> 3-Phospho-D-glycerate (R01518, EC 5.4.2.11, 5.4.2.12). Catalysed by 2,3-bisphosphoglycerate-dependent phosphoglycerate mutase: 117905335; 2,3-bisphosphoglycerate-independent phosphoglycerate mutase: 117920314; 2,3-bisphosphoglycerate-dependent phosphoglycerate mutase: 117917257.
(9) 2-Phospho-D-glycerate <=> Phosphoenolpyruvate. 2-Phospho-D-glycerate <=> Phosphoenolpyruvate + H2O (R00658, EC 4.2.1.11). Catalysed by enolase 1/2/3: 117904423, 117916927, 117920491, 117933858.
(10) Phosphoenolpyruvate <=> Pyruvate. ATP + Pyruvate <=> ADP + Phosphoenolpyruvate (R00200, EC 2.7.1.40). Catalysed by pyruvate kinase: 117911860, 117914073, 117916142, 117919305, 117920172, 117920354, 117920355, 117920711, 117924003, 117928630, 117931543, 117934164, 117934311.

## Lycopene biosynthesis, geranylgeranyl-PP => lycopene (module M00097, complete in this genome)
(1) Geranylgeranyl diphosphate <=> Prephytoene diphosphate. 2 Geranylgeranyl diphosphate <=> Diphosphate + Prephytoene diphosphate (R02065, EC 2.5.1.32). Catalysed by 15-cis-phytoene synthase: 117913061, 117916606, 117927314.
(2) Prephytoene diphosphate <=> 15-cis-Phytoene. Prephytoene diphosphate <=> Diphosphate + 15-cis-Phytoene (R04218, EC 2.5.1.32). Catalysed by 15-cis-phytoene synthase: 117913061, 117916606, 117927314.
(3) 15-cis-Phytoene <=> 15,9'-dicis-Phytofluene. 15-cis-Phytoene + Plastoquinone <=> 15,9'-dicis-Phytofluene + Plastoquinol (R09653, EC 1.3.5.5). Catalysed by 15-cis-phytoene desaturase: 117922015.
(4) 15,9'-dicis-Phytofluene <=> 9,15,9'-tricis-zeta-Carotene. 15,9'-dicis-Phytofluene + Plastoquinone <=> 9,15,9'-tricis-zeta-Carotene + Plastoquinol (R09654, EC 1.3.5.5). Catalysed by 15-cis-phytoene desaturase: 117922015.
(5) 9,15,9'-tricis-zeta-Carotene <=> 9,9'-dicis-zeta-Carotene (R09655, EC 5.2.1.12). Catalysed by zeta-carotene isomerase: 117913886, 117913929.
(6) 9,9'-dicis-zeta-Carotene <=> 7,9,9'-tricis-Neurosporene. 9,9'-dicis-zeta-Carotene + Quinone <=> 7,9,9'-tricis-Neurosporene + Hydroquinone (R09656, EC 1.3.5.6). Catalysed by zeta-carotene desaturase: 117930372.
(7) 7,9,9'-tricis-Neurosporene <=> 7,9,7',9'-tetracis-Lycopene. 7,9,9'-tricis-Neurosporene + Quinone <=> 7,9,7',9'-tetracis-Lycopene + Hydroquinone (R09658, EC 1.3.5.6). Catalysed by zeta-carotene desaturase: 117930372.
(8) 7,9,7',9'-tetracis-Lycopene <=> Lycopene (R07512, EC 5.2.1.13). Catalysed by prolycopene isomerase: 117920906.
(9) From the product of step 2: 15-cis-Phytoene <=> all-trans-Phytofluene. Reaction R09692. No gene is listed for this step.
(10) all-trans-Phytofluene <=> all-trans-zeta-Carotene. all-trans-Phytofluene + Acceptor <=> all-trans-zeta-Carotene + Reduced acceptor (R04787, EC 1.3.5.5). Catalysed by 15-cis-phytoene desaturase: 117922015.
(11) all-trans-zeta-Carotene <=> all-trans-Neurosporene. all-trans-zeta-Carotene + Reduced acceptor + Oxygen <=> all-trans-Neurosporene + 2 H2O + Acceptor (R04798, EC 1.3.5.6). Catalysed by zeta-carotene desaturase: 117930372.
(12) all-trans-Neurosporene <=> Lycopene. all-trans-Neurosporene + Reduced acceptor + Oxygen <=> Lycopene + Acceptor + 2 H2O (R04800, EC 1.3.5.6). Catalysed by zeta-carotene desaturase: 117930372.

## Photorespiration (module M00532, complete in this genome)
(1) D-Ribulose 1,5-bisphosphate <=> 2-Phosphoglycolate + 3-Phospho-D-glycerate. D-Ribulose 1,5-bisphosphate + Oxygen <=> 3-Phospho-D-glycerate + 2-Phosphoglycolate (R03140, EC 4.1.1.39). Catalysed by ribulose-bisphosphate carboxylase large chain: 117914327, rbcL; ribulose-bisphosphate carboxylase small chain: 117904441, 117925607.
(2) 2-Phosphoglycolate <=> Glycolate. 2-Phosphoglycolate + H2O <=> Glycolate + Orthophosphate (R01334, EC 3.1.3.18). Catalysed by phosphoglycolate phosphatase: 117918807, 117924063.
(3) Glycolate + Oxygen <=> Glyoxylate + Hydrogen peroxide (R00475, EC 1.1.3.15). Catalysed by (S)-2-hydroxy-acid oxidase: 117921991, 117921992, 117924142, 117925627, 117934186.
(4) Hydrogen peroxide => Oxygen. 2 Hydrogen peroxide <=> Oxygen + 2 H2O (R00009, EC 1.11.1.6). Catalysed by catalase: 117906841, 117912453.
(5) From the product of step 3: Glyoxylate + L-Glutamate <=> 2-Oxoglutarate + Glycine. Glycine + 2-Oxoglutarate <=> Glyoxylate + L-Glutamate (R00372, EC 2.6.1.4, 2.6.1.44). Catalysed by alanine-glyoxylate transaminase / (R)-3-amino-2-methylpropionate-pyruvate transaminase: 117916925, 117919030, 117919662; alanine-glyoxylate transaminase / serine-glyoxylate transaminase / serine-pyruvate transaminase: 117916508; glutamate--glyoxylate aminotransferase: 117913055.
- Alternative to step 5: Glyoxylate <=> Glycine. L-Alanine + Glyoxylate <=> Pyruvate + Glycine (R00369, EC 2.6.1.44). Catalysed by alanine-glyoxylate transaminase / (R)-3-amino-2-methylpropionate-pyruvate transaminase: 117916925, 117919030, 117919662; alanine-glyoxylate transaminase / serine-glyoxylate transaminase / serine-pyruvate transaminase: 117916508; glutamate--glyoxylate aminotransferase: 117913055.
(6) Glycine <=> L-Serine. 5,10-Methylenetetrahydrofolate + Glycine + H2O <=> Tetrahydrofolate + L-Serine (R00945, EC 2.1.2.1). Catalysed by glycine hydroxymethyltransferase: 117906511, 117906787, 117913437, 117914617, 117918841, 117926711.
(7) L-Serine + Glyoxylate <=> Hydroxypyruvate + Glycine (R00588, EC 2.6.1.45). Catalysed by alanine-glyoxylate transaminase / serine-glyoxylate transaminase / serine-pyruvate transaminase: 117916508.
(8) Hydroxypyruvate <=> D-Glycerate. D-Glycerate + NAD+ <=> Hydroxypyruvate + NADH + H+ (R01388, EC 1.1.1.29, 1.1.1.81). Catalysed by glycerate dehydrogenase: 117911924; glyoxylate/hydroxypyruvate reductase: 117904928, 117904937, 117922490, 117932819. Alternatively: D-Glycerate + NADP+ <=> Hydroxypyruvate + NADPH + H+ (R01392, EC 1.1.1.79, 1.1.1.81). Catalysed by glyoxylate/hydroxypyruvate reductase: 117904928, 117904937, 117922490, 117932819; glyoxylate/succinic semialdehyde reductase: 117919054, 117919102, 117921466.
(9) D-Glycerate <=> 3-Phospho-D-glycerate. ATP + D-Glycerate <=> ADP + 3-Phospho-D-glycerate (R01514, EC 2.7.1.31). Catalysed by D-glycerate 3-kinase: 117922783.
(10) From the product of step 7: Glycine <=> Ammonia. Glycine + Tetrahydrofolate + NAD+ <=> 5,10-Methylenetetrahydrofolate + Ammonia + CO2 + NADH + H+ (R01221, EC 1.4.1.27). Catalysed by glycine cleavage system P protein (glycine dehydrogenase): 117912556, 117925023; dihydrolipoyl dehydrogenase: 117914863, 117914956, 117929810; glycine cleavage system T protein (aminomethyltransferase): 117923984; glycine cleavage system H protein: 117906991, 117909074, 117927834.

## Histidine biosynthesis, PRPP => histidine (module M00026, complete in this genome)
(1) 5-Phospho-alpha-D-ribose 1-diphosphate <=> 1-(5-Phospho-D-ribosyl)-ATP. 1-(5-Phospho-D-ribosyl)-ATP + Diphosphate <=> ATP + 5-Phospho-alpha-D-ribose 1-diphosphate (R01071, EC 2.4.2.17). Catalysed by ATP phosphoribosyltransferase: 117927139.
(2) 1-(5-Phospho-D-ribosyl)-ATP <=> Phosphoribosyl-AMP. 1-(5-Phospho-D-ribosyl)-ATP + H2O <=> Phosphoribosyl-AMP + Diphosphate (R04035, EC 3.6.1.31). Catalysed by phosphoribosyl-AMP cyclohydrolase / phosphoribosyl-ATP pyrophosphohydrolase: 117931005.
(3) Phosphoribosyl-AMP <=> 5-(5-Phospho-D-ribosylaminoformimino)-1-(5-phosphoribosyl)-imidazole-4-carboxamide. Phosphoribosyl-AMP + H2O <=> 5-(5-Phospho-D-ribosylaminoformimino)-1-(5-phosphoribosyl)-imidazole-4-carboxamide (R04037, EC 3.5.4.19). Catalysed by phosphoribosyl-AMP cyclohydrolase / phosphoribosyl-ATP pyrophosphohydrolase: 117931005.
(4) 5-(5-Phospho-D-ribosylaminoformimino)-1-(5-phosphoribosyl)-imidazole-4-carboxamide <=> N-(5'-Phospho-D-1'-ribulosylformimino)-5-amino-1-(5''-phospho-D-ribosyl)-4-imidazolecarboxamide (R04640, EC 5.3.1.16). Catalysed by phosphoribosylformimino-5-aminoimidazole carboxamide ribotide isomerase: 117919562.
(5) N-(5'-Phospho-D-1'-ribulosylformimino)-5-amino-1-(5''-phospho-D-ribosyl)-4-imidazolecarboxamide <=> D-erythro-1-(Imidazol-4-yl)glycerol 3-phosphate. N-(5'-Phospho-D-1'-ribulosylformimino)-5-amino-1-(5''-phospho-D-ribosyl)-4-imidazolecarboxamide + L-Glutamine <=> D-erythro-1-(Imidazol-4-yl)glycerol 3-phosphate + 1-(5'-Phosphoribosyl)-5-amino-4-imidazolecarboxamide + L-Glutamate (R04558, EC 4.3.2.10). Catalysed by imidazole glycerol-phosphate synthase: 117909439.
(6) D-erythro-1-(Imidazol-4-yl)glycerol 3-phosphate <=> 3-(Imidazol-4-yl)-2-oxopropyl phosphate. D-erythro-1-(Imidazol-4-yl)glycerol 3-phosphate <=> 3-(Imidazol-4-yl)-2-oxopropyl phosphate + H2O (R03457, EC 4.2.1.19). Catalysed by imidazoleglycerol-phosphate dehydratase: 117914302.
(7) 3-(Imidazol-4-yl)-2-oxopropyl phosphate <=> L-Histidinol phosphate. L-Histidinol phosphate + 2-Oxoglutarate <=> 3-(Imidazol-4-yl)-2-oxopropyl phosphate + L-Glutamate (R03243, EC 2.6.1.9). Catalysed by histidinol-phosphate aminotransferase: 117907633, 117917095.
(8) L-Histidinol phosphate <=> L-Histidinol. L-Histidinol phosphate + H2O <=> L-Histidinol + Orthophosphate (R03013, EC 3.1.3.15). Catalysed by inositol-phosphate phosphatase / L-galactose 1-phosphate phosphatase / histidinol-phosphatase: 117909421.
(9) L-Histidinol <=> L-Histidinal. L-Histidinol + NAD+ <=> L-Histidinal + NADH + H+ (R03012, EC 1.1.1.23). Catalysed by histidinol dehydrogenase: 117907361, 117912649.
(10) L-Histidinal <=> L-Histidine. L-Histidinal + H2O + NAD+ <=> L-Histidine + NADH + H+ (R01163, EC 1.1.1.23). Catalysed by histidinol dehydrogenase: 117907361, 117912649.

## De novo purine biosynthesis, PRPP + glutamine => IMP (module M00048, complete in this genome)
(1) 5-Phospho-alpha-D-ribose 1-diphosphate + L-Glutamine <=> 5-Phosphoribosylamine. 5-Phosphoribosylamine + Diphosphate + L-Glutamate <=> L-Glutamine + 5-Phospho-alpha-D-ribose 1-diphosphate + H2O (R01072, EC 2.4.2.14). Catalysed by amidophosphoribosyltransferase: 117910890.
(2) 5-Phosphoribosylamine <=> 5'-Phosphoribosylglycinamide. ATP + 5-Phosphoribosylamine + Glycine <=> ADP + Orthophosphate + 5'-Phosphoribosylglycinamide (R04144, EC 6.3.4.13). Catalysed by phosphoribosylamine---glycine ligase: 117926661.
(3) 5'-Phosphoribosylglycinamide <=> 5'-Phosphoribosyl-N-formylglycinamide. 10-Formyltetrahydrofolate + 5'-Phosphoribosylglycinamide <=> Tetrahydrofolate + 5'-Phosphoribosyl-N-formylglycinamide (R04325, EC 2.1.2.2). Catalysed by phosphoribosylglycinamide formyltransferase: 117922898.
(4) 5'-Phosphoribosyl-N-formylglycinamide <=> 2-(Formamido)-N1-(5'-phosphoribosyl)acetamidine. ATP + 5'-Phosphoribosyl-N-formylglycinamide + L-Glutamine + H2O <=> ADP + Orthophosphate + 2-(Formamido)-N1-(5'-phosphoribosyl)acetamidine + L-Glutamate (R04463, EC 6.3.5.3). Catalysed by phosphoribosylformylglycinamidine synthase: 117929267.
(5) 2-(Formamido)-N1-(5'-phosphoribosyl)acetamidine <=> Aminoimidazole ribotide. ATP + 2-(Formamido)-N1-(5'-phosphoribosyl)acetamidine <=> ADP + Orthophosphate + Aminoimidazole ribotide (R04208, EC 6.3.3.1). Catalysed by phosphoribosylformylglycinamidine cyclo-ligase: 117918906, 117930951.
(6) Aminoimidazole ribotide <=> 5-Carboxyamino-1-(5-phospho-D-ribosyl)imidazole. Reaction R07404. No gene is listed for this step.
(7) 5-Carboxyamino-1-(5-phospho-D-ribosyl)imidazole <=> 1-(5-Phospho-D-ribosyl)-5-amino-4-imidazolecarboxylate. Reaction R07405. No gene is listed for this step.
- Alternative to steps 6-7: Aminoimidazole ribotide <=> 1-(5-Phospho-D-ribosyl)-5-amino-4-imidazolecarboxylate. 1-(5-Phospho-D-ribosyl)-5-amino-4-imidazolecarboxylate <=> Aminoimidazole ribotide + CO2 (R04209, EC 4.1.1.21). Catalysed by phosphoribosylaminoimidazole carboxylase: 117931118.
(8) 1-(5-Phospho-D-ribosyl)-5-amino-4-imidazolecarboxylate <=> 1-(5'-Phosphoribosyl)-5-amino-4-(N-succinocarboxamide)-imidazole. ATP + 1-(5-Phospho-D-ribosyl)-5-amino-4-imidazolecarboxylate + L-Aspartate <=> ADP + Orthophosphate + 1-(5'-Phosphoribosyl)-5-amino-4-(N-succinocarboxamide)-imidazole (R04591, EC 6.3.2.6). Catalysed by phosphoribosylaminoimidazole-succinocarboxamide synthase: 117907764.
(9) 1-(5'-Phosphoribosyl)-5-amino-4-(N-succinocarboxamide)-imidazole <=> 1-(5'-Phosphoribosyl)-5-amino-4-imidazolecarboxamide. 1-(5'-Phosphoribosyl)-5-amino-4-(N-succinocarboxamide)-imidazole <=> Fumarate + 1-(5'-Phosphoribosyl)-5-amino-4-imidazolecarboxamide (R04559, EC 4.3.2.2). Catalysed by adenylosuccinate lyase: 117928098.
(10) 1-(5'-Phosphoribosyl)-5-amino-4-imidazolecarboxamide <=> 1-(5'-Phosphoribosyl)-5-formamido-4-imidazolecarboxamide. 10-Formyltetrahydrofolate + 1-(5'-Phosphoribosyl)-5-amino-4-imidazolecarboxamide <=> Tetrahydrofolate + 1-(5'-Phosphoribosyl)-5-formamido-4-imidazolecarboxamide (R04560, EC 2.1.2.3). Catalysed by phosphoribosylaminoimidazolecarboxamide formyltransferase / IMP cyclohydrolase: 117912695.
(11) 1-(5'-Phosphoribosyl)-5-formamido-4-imidazolecarboxamide <=> IMP. IMP + H2O <=> 1-(5'-Phosphoribosyl)-5-formamido-4-imidazolecarboxamide (R01127, EC 3.5.4.10). Catalysed by phosphoribosylaminoimidazolecarboxamide formyltransferase / IMP cyclohydrolase: 117912695.

## Methionine salvage pathway (module M00034, complete in this genome)
(1) L-Methionine <=> S-Adenosyl-L-methionine. Orthophosphate + Diphosphate + S-Adenosyl-L-methionine <=> ATP + L-Methionine + H2O (R00177, EC 2.5.1.6). Catalysed by S-adenosylmethionine synthetase: 117914379, 117916851, 117918531, 117920305, 117930128.
(2) S-Adenosyl-L-methionine <=> S-Adenosylmethioninamine. S-Adenosyl-L-methionine + H+ <=> S-Adenosylmethioninamine + CO2 (R00178, EC 4.1.1.50). Catalysed by S-adenosylmethionine decarboxylase: 117910102, 117914168, 117917657.
(3) S-Adenosylmethioninamine <=> 5'-Methylthioadenosine. S-Adenosylmethioninamine + Putrescine <=> 5'-Methylthioadenosine + Spermidine (R01920, EC 2.5.1.16). Catalysed by spermidine synthase: 117905087, 117921792, 117933978.
(4) 5'-Methylthioadenosine <=> 5-Methylthio-D-ribose. 5'-Methylthioadenosine + H2O <=> Adenine + 5-Methylthio-D-ribose (R01401, EC 3.2.2.16). Catalysed by 5'-methylthioadenosine nucleosidase: 117911481.
(5) 5-Methylthio-D-ribose <=> S-Methyl-5-thio-D-ribose 1-phosphate. ATP + 5-Methylthio-D-ribose <=> ADP + S-Methyl-5-thio-D-ribose 1-phosphate (R04143, EC 2.7.1.100). Catalysed by 5-methylthioribose kinase: 117908484, 117908492.
